A KEGG organism pathway
Organism: Pandoraea sp. XJJ-1 (Prokaryotes > Bacteria > Betaproteobacteria > Pandoraea)
The steps and any description are KEGG's general ones. This genome's genes are matched to them by orthology.
Only part of this genome's gene assignments is listed here.

Reaction sequence 1
1) Salicylate => 2,5-Dihydroxybenzoate. Salicylate + NADH + Oxygen + H+ <=> 2,5-Dihydroxybenzoate + NAD+ + H2O (R07709, EC 1.14.13.172). Catalysed by naphthalene 1,2-dioxygenase ferredoxin reductase component: OYT13_19460. Alternatively: Salicylate + NADPH + Oxygen + H+ <=> 2,5-Dihydroxybenzoate + NADP+ + H2O (R07710, EC 1.14.13.172). Catalysed by naphthalene 1,2-dioxygenase ferredoxin reductase component: OYT13_19460.

Further reactions
Naphthalene => cis-1,2-Dihydronaphthalene-1,2-diol. Naphthalene + Oxygen + NADH + H+ <=> cis-1,2-Dihydronaphthalene-1,2-diol + NAD+ (R02968, EC 1.14.12.12). Catalysed by naphthalene 1,2-dioxygenase ferredoxin reductase component: OYT13_19460.
2-Naphthoic acid => 1-Hydroxy-2-naphthoate. 2-Naphthoic acid + FADH2 + Oxygen <=> 1-Hydroxy-2-naphthoate + FAD + H2O (R06902). Catalysed by 2-naphthoate monooxygenase: OYT13_17850.
1-Methylnaphthalene => cis-1,2-Dihydroxy-1,2-dihydro-8-methylnaphthalene. 1-Methylnaphthalene + Oxygen + NADH + H+ <=> cis-1,2-Dihydroxy-1,2-dihydro-8-methylnaphthalene + NAD+ (R06909, EC 1.14.12.12). Catalysed by naphthalene 1,2-dioxygenase ferredoxin reductase component: OYT13_19460.
1-Hydroxymethylnaphthalene => 1-Naphthaldehyde. 1-Hydroxymethylnaphthalene + NAD+ <=> 1-Naphthaldehyde + NADH + H+ (R06917, EC 1.1.1.1). Catalysed by alcohol dehydrogenase, propanol-preferring: OYT13_12110.
(2-Naphthyl)methanol => 2-Naphthaldehyde. (2-Naphthyl)methanol + NAD+ <=> 2-Naphthaldehyde + NADH + H+ (R06927, EC 1.1.1.1). Catalysed by alcohol dehydrogenase, propanol-preferring: OYT13_12110.
(2-Naphthyl)methanol => cis-1,2-Dihydroxy-1,2-dihydro-7-hydroxymethylnaphthalene. (2-Naphthyl)methanol + Oxygen + NADH + H+ <=> cis-1,2-Dihydroxy-1,2-dihydro-7-hydroxymethylnaphthalene + NAD+ (R06930, EC 1.14.12.12). Catalysed by naphthalene 1,2-dioxygenase ferredoxin reductase component: OYT13_19460.
2-Methylnaphthalene => cis-1,2-Dihydroxy-1,2-dihydro-7-methylnaphthalene. 2-Methylnaphthalene + Oxygen + NADH + H+ <=> cis-1,2-Dihydroxy-1,2-dihydro-7-methylnaphthalene + NAD+ (R06937, EC 1.14.12.12). Catalysed by naphthalene 1,2-dioxygenase ferredoxin reductase component: OYT13_19460.

The pathway described above: Naphthalene degradation - Pandoraea sp. XJJ-1
KEGG pathway panx00626
Class: Metabolism > Xenobiotics biodegradation and metabolism

Modules complete in this genome
Salicylate degradation, salicylate => gentisate (M00638)
